# Vitamin B6 metabolism - Enterobacter cloacae ECNIH4
KEGG pathway ecln00750
Organism: Enterobacter cloacae ECNIH4 (Prokaryotes > Bacteria > Enterobacteria > Enterobacter)
Derived from the reference map by orthology, which does not show that the pathway is active here.
Class: Metabolism > Metabolism of cofactors and vitamins

## Pyridoxal phosphate biosynthesis, erythrose-4P => pyridoxal-P (module M00124, complete in this genome)
Step 1: D-Erythrose 4-phosphate <=> 4-Phospho-D-erythronate. D-Erythrose 4-phosphate + NAD+ + H2O <=> 4-Phospho-D-erythronate + NADH + H+ (R01825, EC 1.2.1.72). Catalysed by D-erythrose 4-phosphate dehydrogenase: gapA (ECNIH4_04330).
Step 2: 4-Phospho-D-erythronate <=> 2-Oxo-3-hydroxy-4-phosphobutanoate. 4-Phospho-D-erythronate + NAD+ <=> 2-Oxo-3-hydroxy-4-phosphobutanoate + NADH + H+ (R04210, EC 1.1.1.290). Catalysed by erythronate-4-phosphate dehydrogenase: ECNIH4_06970.
Step 3: 2-Oxo-3-hydroxy-4-phosphobutanoate <=> O-Phospho-4-hydroxy-L-threonine. O-Phospho-4-hydroxy-L-threonine + 2-Oxoglutarate <=> 2-Oxo-3-hydroxy-4-phosphobutanoate + L-Glutamate (R05085, EC 2.6.1.52). Catalysed by phosphoserine aminotransferase: ECNIH4_15015.
Step 4: O-Phospho-4-hydroxy-L-threonine => 2-Amino-3-oxo-4-phosphonooxybutyrate. O-Phospho-4-hydroxy-L-threonine + NAD+ <=> 2-Amino-3-oxo-4-phosphonooxybutyrate + NADH + H+ (R05681, EC 1.1.1.262). Catalysed by 4-hydroxythreonine-4-phosphate dehydrogenase: pdxA (ECNIH4_19345).
Step 5: 2-Amino-3-oxo-4-phosphonooxybutyrate => 3-Amino-2-oxopropyl phosphate. 2-Amino-3-oxo-4-phosphonooxybutyrate <=> 3-Amino-2-oxopropyl phosphate + CO2 (R07406, EC 1.1.1.262). Catalysed by 4-hydroxythreonine-4-phosphate dehydrogenase: pdxA.
Step 6: 3-Amino-2-oxopropyl phosphate => Pyridoxine phosphate. 3-Amino-2-oxopropyl phosphate + 1-Deoxy-D-xylulose 5-phosphate <=> Pyridoxine phosphate + Orthophosphate + 2 H2O (R05838, EC 2.6.99.2). Catalysed by pyridoxine 5-phosphate synthase: ECNIH4_06070.
Step 7: Pyridoxine phosphate => Pyridoxal phosphate. Pyridoxine phosphate + Oxygen <=> Hydrogen peroxide + Pyridoxal phosphate (R00278, EC 1.4.3.5). Catalysed by pyridoxamine 5'-phosphate oxidase: ECNIH4_13025.

## Further reactions
O-Phospho-4-hydroxy-L-threonine => 4-Hydroxy-L-threonine. O-Phospho-4-hydroxy-L-threonine + H2O <=> 4-Hydroxy-L-threonine + Orthophosphate (R05086, EC 4.2.3.1). Catalysed by threonine synthase: ECNIH4_19495.
Pyridoxine <=> Pyridoxal. Pyridoxine + NADP+ <=> Pyridoxal + NADPH + H+ (R01708, EC 1.1.1.65). Catalysed by pyridoxine 4-dehydrogenase: ECNIH4_12800.
Pyridoxal => Pyridoxal phosphate. ATP + Pyridoxal <=> ADP + Pyridoxal phosphate (R00174, EC 2.7.1.35). Catalysed by pyridoxine kinase: pdxK (ECNIH4_06670), ECNIH4_13015.
Pyridoxine <=> Pyridoxal. Pyridoxine + Oxygen <=> Pyridoxal + Hydrogen peroxide (R01711, EC 1.4.3.5). Catalysed by pyridoxamine 5'-phosphate oxidase: ECNIH4_13025.
Pyridoxine => Pyridoxine phosphate. ATP + Pyridoxine <=> ADP + Pyridoxine phosphate (R01909, EC 2.7.1.35). Catalysed by pyridoxine kinase: pdxK, ECNIH4_13015.
Pyridoxamine phosphate => Pyridoxal phosphate. Pyridoxamine phosphate + H2O + Oxygen <=> Pyridoxal phosphate + Ammonia + Hydrogen peroxide (R00277, EC 1.4.3.5). Catalysed by pyridoxamine 5'-phosphate oxidase: ECNIH4_13025.
Pyridoxamine <=> Pyridoxal. Pyridoxamine + H2O + Oxygen <=> Pyridoxal + Ammonia + Hydrogen peroxide (R01710, EC 1.4.3.5). Catalysed by pyridoxamine 5'-phosphate oxidase: ECNIH4_13025.
Pyridoxamine => Pyridoxamine phosphate. ATP + Pyridoxamine <=> ADP + Pyridoxamine phosphate (R02493, EC 2.7.1.35). Catalysed by pyridoxine kinase: pdxK, ECNIH4_13015.

## Modules complete in this genome
Pyridoxal phosphate biosynthesis, erythrose-4P => pyridoxal-P (M00124)
